One subsystem of AGORA2 Acinetobacter baumannii 1656 2, a genome-scale metabolic model of Acinetobacter baumannii 1656 2, version 2.01: 156 reactions and 105 genes.

1. Demand for ATP, Cytosolic
   ATP + Water → ADP + proton + hydrogenphosphate  (cytosol)

2. DNA replication
   → DNA replication  (cytosol)
   Genes: unknown gene and ABK1_RS04335 and ABK1_RS00060 and unknown gene and (ABK1_RS18700 or ABK1_RS07705) and ABK1_RS04200 and ABK1_RS02515 and ABK1_RS04205 and ABK1_RS01170 and ABK1_RS17985 and ABK1_RS14815 and ABK1_RS04135 and ABK1_RS03015 and ABK1_RS04145 and ABK1_RS10585 and unknown gene and ABK1_RS10060 and unknown gene and ABK1_RS18355 and ABK1_RS02145 and ABK1_RS00075 and ABK1_RS00070 and unknown gene

3. Protein biosynthesis
   → Protein biosynthesis  (cytosol)
   Genes: ABK1_RS02835 and ABK1_RS16815 and ABK1_RS15380 and ABK1_RS03025 and ABK1_RS02565 and ABK1_RS16855 and ABK1_RS01730 and ABK1_RS15650 and ABK1_RS16825 and ABK1_RS00295 and ABK1_RS03280 and ABK1_RS15230 and unknown gene and ABK1_RS02105 and ABK1_RS06870 and ABK1_RS08680 and ABK1_RS04225 and ABK1_RS02560 and ABK1_RS06475 and ABK1_RS16920 and ABK1_RS05130 and ABK1_RS16930 and ABK1_RS03285 and ABK1_RS01740 and ABK1_RS04460 and ABK1_RS16935 and ABK1_RS06860 and ABK1_RS15645 and ABK1_RS16850 and ABK1_RS03305 and ABK1_RS00890 and ABK1_RS03350 and ABK1_RS17345 and ABK1_RS16925 and ABK1_RS15375 and ABK1_RS15360 and ABK1_RS01735 and ABK1_RS16875 and ABK1_RS16910 and ABK1_RS16900 and ABK1_RS16890 and ABK1_RS15445 and ABK1_RS16865 and ABK1_RS16895 and ABK1_RS03255 and ABK1_RS16835 and ABK1_RS16880 and ABK1_RS06080 and ABK1_RS04040 and ABK1_RS16860 and ABK1_RS03310 and ABK1_RS18850 and ABK1_RS16840 and ABK1_RS06865 and ABK1_RS17570 and ABK1_RS16915 and ABK1_RS15640 and ABK1_RS17330 and ABK1_RS00010 and ABK1_RS16810 and ABK1_RS16820 and ABK1_RS16500 and ABK1_RS16870 and ABK1_RS16200 and ABK1_RS17135 and ABK1_RS16505 and ABK1_RS10780 and (ABK1_RS13965 or ABK1_RS02255) and ABK1_RS16845 and ABK1_RS16905 and ABK1_RS16800 and ABK1_RS17130 and ABK1_RS00080 and ABK1_RS16885 and ABK1_RS04465 and unknown gene and ABK1_RS08320

4. RNA transcription
   → RNA transcription  (cytosol)
   Genes: unknown gene and ABK1_RS16360 and unknown gene and ABK1_RS01990 and ABK1_RS15310 and ABK1_RS00085 and ABK1_RS17335 and ABK1_RS14450 and unknown gene and ABK1_RS16805 and ABK1_RS01750 and ABK1_RS08190 and ABK1_RS01745

Boundary reactions, cytosol, leaves the system: 4-Hydroxy-benzyl alcohol; 5-deoxyribose; 5-Methylthio-D-ribose; S-Adenosyl-4-methylthio-2-oxobutanoate; Sodium; Biotin; 5-Deoxyadenosine; [ThiS protein].

Boundary reactions, extracellular space, both ways: 2-Hydroxyphenylacetate; 4-Aminobutanoate; 4-hydroxyphenylacetate; 7-Aminoclonazepam; Malonate; L-cysteate(1-); Acetate; Acetoacetate; Acetaldehyde; N-acetyl-D-glucosamine; Adenine; Adenosylcobalamin; 2-Oxoglutarate; D-alanine; L-alanine; L-alanyl-L-aspartate; L-alanyl-L-glutamine; L-alanyl-L-glutamate; L-alanylglycine; L-alanyl-L-histidine; L-alanyl-L-leucine; L-alanyl-L-threonine; Allantoin; 7-Amino Nitrozepam; Arbutin; L-arginine; L-aspartate; (R)-3-hydroxybutyrate; Butyrate; butanesulfonate; calcium(2+); Cob(I)alamin; Cob(II)alamin; Cadmium; L-cysteinylglycine; Chloramphenicol; Choline; Citrate; Chloride; Carbon dioxide; Co2+; cytosine; Cu2+; Cyanate; Clonazepam; ethanesulfonate; Ethanol; Fe2+; Fe3+; Ferrichrome; D-Fructose; Fumarate; D-Galactonate; galactitol; D-Glucosamine; glycolaldehyde; D-glucose; L-glutamate; Glycine; Glycyl-L-asparagine; Glycyl-L-aspartate; glycine betaine; Gly-Cys; Glycyl-L-glutamine; Glycyl-L-glutamate; Glycylleucine; Glycyl-L-methionine; Glycylphenylalanine; Glycylproline; Glycyl-L-tyrosine; proton; Water; Hexadecanoate (n-C16:0); hexanesulfonate; Hg2+; L-histidine; Hypoxanthine; L-isoleucine; Isethionic acid; potassium; D-lactate; L-lactate; L-leucine; L-lysine; L-malate; Maltose; D-Mannose; methanol; D-Methionine; L-methionine; L-methionyl-L-alanine; L-methionine-R-sulfoxide; L-Methionine Sulfoxide; magnesium; Mn2+; D-Mannitol; 3-(n-Morpholino)Propanesulfonic Acid; Menaquinone 8; methanesulfonate; Sodium; Nicotinate; Nitrosochloramphenicol; Ammonium; Nitrite; Nitrate; Nitrazepam, Benzalin, Neozepam; O2; octadecanoate (n-C18:0); Ornithine; oxalate(2-); phenylacetate; Lead; L-phenylalanine; Protoheme; keto-phenylpyruvate; hydrogenphosphate; Pimelate; (R)-Pantothenate; Diphosphate; L-proline; Riboflavin; Salicin; D-glucitol; D-serine; L-serine; sulfate; Spermidine; Succinate; Sucrose; sulfoacetate; Taurine; Thiamin; Trehalose; L-tryptophan; thiosulfate(2-); tetradecanoate (n-C14:0); L-tyrosine; uracil; L-valine; Xanthine; Zinc.

Boundary reactions, cytosol, both ways: Produced biomass; Sulfur; Thiocarboxy-[ThiS protein].

Subsystem: Exchange/demand reaction